Ascorbate and aldarate metabolism in Meiothermus ruber (strain ATCC 35948 / DSM 1279 / VKM B-1258 / 21)
Subsystem of Path2Models BMID000000142158, a genome-scale metabolic model of Meiothermus ruber (strain ATCC 35948 / DSM 1279 / VKM B-1258 / 21). It holds 1 reaction and 1 gene.
The model assigns no subsystems; reactions are grouped by the KEGG pathway of their KEGG reaction, so a group may be only a fragment of its pathway. Arrows are two-way because the pipeline did not curate directions.

1. UDP-glucose:NAD+ 6-oxidoreductase, EC 1.1.1.22
   H2O + UDP-D-glucose(2-) + 2 NAD(+) <=> 3 H(+) + 2 NADH(2-) + UDP-alpha-D-glucuronate(3-)  (intracellular)
   Genes: MetaCyc_GI6U_364_MONOMER